One subsystem of 28091.9 (emmamglass/Bacterial_Pathogens_GENRE_Database), a genome-scale metabolic model of Neisseria weaveri: 7 reactions and 6 genes.
The model file names no subsystems; reactions are grouped by the subsystem or pathway that their identifiers have in BiGG, VMH, KEGG or MetaCyc, so a group may be only a fragment of its pathway.
The model names genes by KEGG entries, such as dex:HWD60_13890. These are probably homologs, not this organism's own genes.

1. 3-Hydroxypropionyl-CoA hydro-lyase, EC 4.2.1.116, 4.2.1.17
   3-Hydroxypropanoyl-CoA <=> Acrylyl-CoA + H2O  (cytosol)
   Genes: dex:HWD60_13890

2. Propanoyl-Coa:(Acceptor) 2,3-Oxidoreductase, EC 1.3.99.3
   Acrylyl-CoA + FADH2 => FAD + Propionyl-CoA  (cytosol)
   Genes: sphz:E3D81_05400

3. 3-aminopropanal:NAD+ oxidoreductase, EC 1.2.1.-, 1.2.1.19, 1.2.1.3
   3-Aminopropanal + H2O + NAD <=> NADH + 2 H+ + beta-Alanine  (cytosol)
   Genes: nwe:SAMEA3174300_1081

4. Pantoate:Beta-Alanine Ligase (Amp-Forming), EC 6.3.2.1
   beta-Alanine + Pantoate + ATP => PAN + PPi + AMP + 2 H+  (cytosol)
   Genes: nwe:SAMEA3174300_0919

5. 3-Oxopropanoate:NAD+ oxidoreductase (decarboxylating,, EC 1.2.1.18, 1.2.1.27
   3-Oxopropanoate + NAD + CoA <=> NADH + CO2 + Acetyl-CoA  (cytosol)
   Genes: nci:NCTC10296_00447

6. 3-Oxopropanoate:NADP+ oxidoreductase (decarboxylating,, EC 1.2.1.18
   NADP + CoA + 3-Oxopropanoate <=> NADPH + CO2 + Acetyl-CoA  (cytosol)
   Genes: nci:NCTC10296_00447

7. L-Aspartate 1-Carboxy-Lyase (Beta-Alanine-Forming), EC 4.1.1.11, 4.1.1.15
   L-Aspartate + H+ => beta-Alanine + CO2  (cytosol)
   Genes: nwe:SAMEA3174300_0577

Subsystem: beta-Alanine metabolism